Nicotinate and nicotinamide metabolism in Cytophaga hutchinsonii ATCC 33406
Subsystem of Cytophaga hutchinsonii ATCC 33406 (ModelSEED/ProjectNotebooks), a genome-scale metabolic model of Cytophaga hutchinsonii ATCC 33406. It holds 7 reactions and 5 genes.
The model file names no subsystems; reactions are grouped by the subsystem or pathway that their identifiers have in BiGG, VMH, KEGG or MetaCyc, so a group may be only a fragment of its pathway.

- PPi + Nicotinamide ribonucleotide <=> PRPP + Nicotinamide + H+ in the cytosol. Nicotinamide-nucleotide:pyrophosphate (EC 2.4.2.12), encoded by peg_2330.
- Quinolinate + PRPP + 2 H+ => PPi + Nicotinate ribonucleotide + CO2 in the cytosol. Nicotinate-nucleotide:pyrophosphate phosphoribosyltransferase (EC 2.4.2.19), encoded by peg_3556.
- Nicotinate ribonucleotide + ATP <=> PPi + Deamido-NAD in the cytosol. ATP:nicotinamide-nucleotide adenylyltransferase (EC 2.7.7.1, 2.7.7.18), encoded by peg_570.
- NH3 + ATP + Deamido-NAD => AMP + PPi + NAD in the cytosol. Deamino-NAD+:ammonia ligase (AMP-forming) (EC 6.3.1.5, 6.3.5.1), encoded by peg_2323.
- H2O + ATP + Deamido-NAD + L-Glutamine => AMP + PPi + L-Glutamate + NAD in the cytosol. Deamido-NAD+:L-glutamine amido-ligase (AMP-forming) (EC 6.3.5.1), encoded by peg_2323.
- ATP + Nicotinamide ribonucleotide <=> PPi + NAD in the cytosol. ATP:nicotinamide-nucleotide adenylyltransferase (EC 2.7.7.1, 2.7.7.18), encoded by peg_570.
- ATP + NAD <=> NADP + ADP in the cytosol. ATP:NAD+ 2'-phosphotransferase (EC 2.7.1.23), encoded by peg_3249.

Genes: peg_2330, peg_570, peg_2323, peg_3556, peg_3249